One subsystem of Gut microbiome atlas model msp_0325, a genome-scale metabolic model of Ruminococcus sp. UNK.MGS-30 (metagenomic species pangenome msp_0325): 5 reactions.
The model file names no subsystems; reactions are grouped by the subsystem or pathway that their identifiers have in BiGG, VMH, KEGG or MetaCyc, so a group may be only a fragment of its pathway.

1. acetaldehyde:NAD+ oxidoreductase (CoA-acetylating), EC 1.2.1.10
   NAD + CoA + Acetaldehyde => NADH + Acetyl-CoA + H+  (cytosol)

2. L-Phenylalanine:2-oxoglutarate aminotransferase, EC 2.6.1.1, 2.6.1.1, 2.6.1.9, 2.6.1.5, 2.6.1.57, 2.6.1.58, 2.6.1.9
   2-Oxoglutarate + L-Phenylalanine <=> L-Glutamate + Phenylpyruvate  (cytosol)

3. 4-hydroxy-2-oxopentanoate pyruvate-lyase, EC 4.1.3.39
   Pyruvate + Acetaldehyde <=> 4-Hydroxy-2-oxovalerate  (cytosol)

4. Phenylpyruvate keto-enol-isomerase, EC 5.3.2.1
   enol-Phenylpyruvate => Phenylpyruvate  (cytosol)

5. Phenylacetate:CoA ligase, EC 6.2.1.30
   ATP + CoA + PACT => PPi + AMP + Phenylacetyl-CoA  (cytosol)

Subsystem: Phenylalanine metabolism